SRR9220159.asm1 (Gibbons-Lab/2021_microbiome_course_data): 4 hydroxyphenylacetate catabolism
Organism: an organism or community that the file does not name
9 reactions and 6 genes.
The model file names no subsystems; reactions are grouped by the subsystem or pathway that their identifiers have in BiGG, VMH, KEGG or MetaCyc, so a group may be only a fragment of its pathway.

1. 4 hydroxyphenylacetate 3 monooxygenase nadh (4HOXPACMON), EC 1.14.14.9
   4 Hydroxyphenylacetic acid C8H8O3 + H+ + NADH + O2 -> 3-4-Dihydroxyphenylacetate + H2O + NAD+  (cytosol)
   Genes: k141_25_14
   Rhea 16681, 16682; KEGG R02698; MetaNetX MNXR137947

2. 3 4 dihydroxyphenylacetate 2 3 dioxygenase (34DHPACDO), EC 1.13.11.15
   3-4-Dihydroxyphenylacetate + O2 -> 2-Hydroxy-5-carboxymethylmuconate-Semialdehyde + H+  (cytosol)
   Rhea 15633, 15634; KEGG R03303; MetaNetX MNXR94835

3. 4 carboxy 2 hydroxymuconate 6 semialdehyde dehydrogenase (CMCMSAD), EC 1.1.1.312, 1.2.1.60
   2-Hydroxy-5-carboxymethylmuconate-Semialdehyde + H2O + NAD+ -> 5-Carboxymethyl-2-hydroxymuconate + 2 H+ + NADH  (cytosol)
   Genes: k141_211_5 or k141_258_51
   Rhea 15681, 15682; KEGG R04418; MetaNetX MNXR94997

4. 5 carboxymethyl 2 hydroxymuconate delta isomerase (CMHMI), EC 5.3.3.10
   5-Carboxymethyl-2-hydroxymuconate -> 5-Carboxy-2-oxohept-3-enedioate  (cytosol)
   KEGG R04379; MetaNetX MNXR142618

5. 5 carboxy 2 oxohept 3 enedioate decarboxylation (OPTCCL)
   5-Carboxy-2-oxohept-3-enedioate + H+ -> 2-Hydroxyhepta-2-4-dienedioate + CO2  (cytosol)
   Genes: k141_77_16
   MetaNetX MNXR142617

6. 2hh24dd hydratase (2HH24DDH)
   2-Hydroxyhepta-2-4-dienedioate + H2O -> 4-Hydroxy-2-ketopimelate  (cytosol)
   Genes: k141_60_138
   MetaNetX MNXR94799

7. 4h2kpi Lyase (4H2KPILY), EC 4.1.2.52
   4-Hydroxy-2-ketopimelate -> Pyruvate + Succinic semialdehyde  (cytosol)
   Genes: k141_201_114
   Rhea 25788, 25789; KEGG R01645; MetaNetX MNXR95000

8. 4 hydroxyphenylacetate 3 monooxygenase nadh (HPA3MO), EC 1.14.14.9
   4-Hydroxyphenylacetate + H+ + NADH + O2 -> 3-4-Dihydroxyphenylacetate + H2O + NAD+  (cytosol)
   Genes: k141_25_14
   MetaNetX MNXR95019

9. 3 4 dihydroxyphenylacetate 2 3 dioxygenase (DHPDO), EC 1.13.11.15
   3-4-Dihydroxyphenylacetate + O2 -> 2-Hydroxy-5-carboxymethylmuconate-Semialdehyde + H+  (cytosol)
   Rhea 15633, 15634; KEGG R03303; MetaNetX MNXR94835